AGORA2 Acinetobacter baumannii AB TG27339, a genome-scale metabolic model of Acinetobacter baumannii AB TG27339: subsystems with one or two reactions

1. Salicylate hydroxylase (EC 1.14.13.1)
   1-Hydroxy-2-naphthoate + 2 proton + Nicotinamide adenine dinucleotide - reduced + O2 → 1,2-Naphthalenediol + Carbon dioxide + Water + Nicotinamide adenine dinucleotide  (cytosol)
   Genes: B784_RS0101090 or B784_RS0106870
2. salicylate,NADH:oxygen oxidoreductase (1-hydroxylating, decarboxylating), EC 1.14.13.1
   proton + Nicotinamide adenine dinucleotide - reduced + O2 + Salicylic acid, o-Hydroxybenzoic acid → Catechol + Carbon dioxide + Water + Nicotinamide adenine dinucleotide  (cytosol)
   Genes: B784_RS0106870 or B784_RS0101090
Subsystem: Polycyclic aromatic hydrocarbon degradation

1. 3-Hydroxypropionyl-CoA hydro-lyase
   3-hydroxypropanoyl-CoA(4-) ⇌ Water + acryloyl-CoA(4-)  (cytosol)
   Genes: B784_RS0111085 or B784_RS0109235 or B784_RS0115515 or B784_RS0109755 or B784_RS0113930
Subsystem: Carbon fixation pathways in prokaryotes

1. 4-Nitrophenyl phosphate phosphohydrolase, EC 3.1.3.1, 3.1.3.2, 3.1.3.41
   4-nitrophenyl phosphate(2-) + Water → proton + hydrogenphosphate + 4-Hydroxynitrobenzene, p-Nitrophenol  (cytosol)
   Genes: B784_RS0114730
Subsystem: Aminobenzoate degradation

1. 2 aminoethylphosphonate pyruvate transaminase, EC 2.6.1.37
   (2-Aminoethyl)phosphonate + Pyruvate → L-alanine + Phosphonoacetaldehyde  (cytosol)
   Genes: B784_RS0116225
Subsystem: Phosphonate and phosphinate metabolism

1. Glucose-1-Phosphate Thymidylyltransferase, EC 2.7.7.24
   dTTP + D-Glucose 1-phosphate + proton → dTDP-glucose(2-) + Diphosphate  (cytosol)
   Genes: B784_RS0119160
2. DTDPglucose 4, 6-Dehydratase, EC 4.2.1.46
   dTDP-glucose(2-) → dTDP-4-dehydro-6-deoxy-alpha-D-glucose(2-) + Water  (cytosol)
   Genes: B784_RS0119150
Subsystem: Nucleotide sugar metabolism

1. UTP-Glucose-1-Phosphate Uridylyltransferase, EC 2.7.7.9
   D-Glucose 1-phosphate + proton + UTP ⇌ Diphosphate + UDPglucose  (cytosol)
   Genes: B784_RS0119215
2. UDPglucose 4-Epimerase, EC 5.1.3.2
   UDPglucose ⇌ UDP-D-galactose(2-)  (cytosol)
   Genes: B784_RS0104440 or B784_RS0119200
Subsystem: Galactose metabolism

1. glutamyl-tRNA reductase, EC 1.2.1.70
   L-Glutamyl-tRNA(Glu) + proton + Nicotinamide adenine dinucleotide phosphate - reduced → L-Glutamate 1-semialdehyde + Nicotinamide adenine dinucleotide phosphate + tRNA (Glu)  (cytosol)
   Genes: B784_RS0113310
2. Glutamyl-tRNA synthetase, EC 6.1.1.17
   ATP + L-glutamate + tRNA (Glu) → AMP + L-Glutamyl-tRNA(Glu) + Diphosphate  (cytosol)
   Genes: B784_RS0106075
Subsystem: tRNA Charging

1. Carboxylic Acid Dissociation, EC 4.2.1.1
   Carbon dioxide + Water ⇌ proton + Bicarbonate  (cytosol)
   Genes: B784_RS0109010 or B784_RS0106200
Subsystem: Miscellaneous

1. isochorismatase, EC 3.3.2.1
   Water + Isochorismate → 2,3-Dihydro-2,3-dihydroxybenzoate + Pyruvate  (cytosol)
   Genes: B784_RS0106620
Subsystem: Biosynthesis of siderophore group nonribosomal peptides

1. Indole-3-pyruvate decarboxylase, EC 4.1.1.43, 4.1.1.74
   proton + Indolepyruvate ⇌ Carbon dioxide + indol-3-ylacetaldehyde  (cytosol)
   Genes: B784_RS0112110
Subsystem: Transport, extracellular

1. phosphonoacetaldehyde hydrolase, EC 3.11.1.1
   Water + Phosphonoacetaldehyde → Acetaldehyde + hydrogenphosphate  (cytosol)
   Genes: B784_RS0116230
Subsystem: Aminophosphonate metabolism

1. Inorganic Diphosphatase, EC 3.6.1.1
   Water + Diphosphate → proton + 2 hydrogenphosphate  (cytosol)
   Genes: B784_RS0107615
Subsystem: Oxidative phosphorylation

1. alpha,alpha-trehalose-phosphate synthase (UDP-forming), EC 2.4.1.15
   D-Glucose 6-phosphate + UDPglucose → proton + alpha,alpha-Trehalose 6-phosphate + UDP  (cytosol)
   Genes: B784_RS0113140
2. trehalose-phosphatase, EC 3.1.3.12
   Water + alpha,alpha-Trehalose 6-phosphate → hydrogenphosphate + Trehalose  (cytosol)
   Genes: B784_RS0113145
Subsystem: Starch and sucrose metabolism